One subsystem of Planktothrix_agardhii_NIVA-CYA_34_net_KBase_model (jackmeersman/ComputationalBiologyResearch), a genome-scale metabolic model of Planktothrix agardhii: 9 reactions and 9 genes.
The model file names no subsystems; reactions are grouped by the subsystem or pathway that their identifiers have in BiGG, VMH, KEGG or MetaCyc, so a group may be only a fragment of its pathway.

1. Glycerate NAD oxidoreductase, EC 1.1.1.60
   NAD + Glycerate ⇌ NADH + H+ + Tartronate semialdehyde  (cytosol_0)
   Genes: ((kb|g.215695.CDS.3011 or kb|g.215695.CDS.1478)) or ((kb|g.215695.CDS.3011 or kb|g.215695.CDS.1478))

2. Glycerate NADP oxidoreductase, EC 1.1.1.60
   NADP + Glycerate ⇌ NADPH + H+ + Tartronate semialdehyde  (cytosol_0)
   Genes: ((kb|g.215695.CDS.1478 or kb|g.215695.CDS.3011)) or ((kb|g.215695.CDS.3011 or kb|g.215695.CDS.1478))

3. Oxalate:CoA ligase (AMP-forming), EC 6.2.1.8
   ATP + CoA + Oxalate ⇌ PPi + AMP + Oxalyl-CoA  (cytosol_0)
   Genes: kb|g.215695.CDS.3248

4. Glycolate oxygen 2 oxidoreductase, EC 1.1.3.15
   O2 + Glycolate → H2O2 + Glyoxalate  (cytosol_0)
   Genes: kb|g.215695.CDS.433

5. 4 hydroxy 2 oxoglutarate glyoxylate lyase pyruvate forming, EC 4.1.3.16, 4.1.3.42
   4-Hydroxy-2-oxoglutarate ⇌ Pyruvate + Glyoxalate  (cytosol_0)
   Genes: ((kb|g.215695.CDS.934) and (kb|g.215695.CDS.934)) or ((kb|g.215695.CDS.934))

6. 2 oxoglutarate glyoxylate succinaldehydetransferase decarboxylating, EC 2.2.1.5
   CO2 + 2-Hydroxy-3-oxoadipate ⇌ 2-Oxoglutarate + Glyoxalate + H+  (cytosol_0)
   Genes: kb|g.215695.CDS.432

7. L-Glutamate:ferredoxin oxidoreductase (transaminating), EC 1.4.7.1
   2 L-Glutamate + 2 Oxidizedferredoxin ⇌ 2-Oxoglutarate + L-Glutamine + 2 H+ + 2 Reducedferredoxin  (cytosol_0)
   Genes: kb|g.215695.CDS.673

8. 10-Formyltetrahydrofolate amidohydrolase, EC 3.5.1.10
   H2O + 10-Formyltetrahydrofolate → Formate + H+ + Tetrahydrofolate  (cytosol_0)
   Genes: kb|g.215695.CDS.1161

9. glycine synthase, EC 1.4.4.2, 1.8.1.4, 2.1.2.10
   NAD + Glycine + Tetrahydrofolate ⇌ NADH + CO2 + NH3 + 5-10-Methylenetetrahydrofolate  (cytosol_0)
   Genes: kb|g.215695.CDS.785

Subsystem: Glyoxylate and dicarboxylate metabolism